Cholesterol metabolism in Bifidobacterium longum subsp. infantis
Subsystem of Bifidobacterium longum infantis ATCC 15697 (SysBioengLab/iLR578), a genome-scale metabolic model of Bifidobacterium longum subsp. infantis. It holds 3 reactions and 1 gene.

1. Dimethylallyltranstransferase, EC 2.5.1.1
   Dimethylallyl diphosphate + Isopentenyl diphosphate => Geranyl diphosphate + Diphosphate  (cytosol)
   KEGG R01658

2. Geranyltranstransferase, EC 2.5.1.10
   Geranyl diphosphate + Isopentenyl diphosphate => Farnesyl diphosphate + Diphosphate  (cytosol)
   KEGG R02003

3. Farnesyltranstransferase (Trans, Trans, Cis-Geranylgeranyl Diphosphate-Generating), EC 2.5.1.-
   Farnesyl diphosphate + Isopentenyl diphosphate => Diphosphate + trans,trans,cis-Geranylgeranyl diphosphate  (cytosol)
   Genes: Blon_0783